Riboflavin metabolism in Lactiplantibacillus plantarum
Subsystem of Lactobacillus plantarum strain Nizo2264 (Tjmoutinho/Lactobacillus), a genome-scale metabolic model of Lactiplantibacillus plantarum. It holds 8 reactions and 6 genes.
The model file names no subsystems; reactions are grouped by the subsystem or pathway that their identifiers have in BiGG, VMH, KEGG or MetaCyc, so a group may be only a fragment of its pathway.

reaction | equation | compartment | EC | gene rule | PMID
D-ribulose 5-phosphate formate-lyase (L-3,4-dihydroxybutan-2-one 4-phosphate-forming) | D-Ribulose5-phosphate => Formate + H+ + 3-4-dihydroxy-2-butanone4-phosphate | cytosol | 4.1.99.12 | 1590_._238_._peg_._1253 and 1590_._238_._peg_._1253 | -
5-amino-6-(D-ribitylamino)uracil butanedionetransferase | 4--1-D-Ribitylamino-5-aminouracil + 3-4-dihydroxy-2-butanone4-phosphate <=> 2 H2O + Phosphate + H+ + 6-7-Dimethyl-8--1-D-ribityllumazine | cytosol | 2.5.1.78 | 1590_._238_._peg_._1252 | -
6,7-Dimethyl-8-(1-D-ribityl)lumazine:6,7-dimethyl-8-(1-D-ribityl)lumazine 2,3-butanediyltransferase | H+ + 2 6-7-Dimethyl-8--1-D-ribityllumazine => Riboflavin + 4--1-D-Ribitylamino-5-aminouracil | cytosol | 2.5.1.9 | 1590_._238_._peg_._1254 | -
ATP:riboflavin 5'-phosphotransferase | ATP + Riboflavin <=> ADP + FMN + H+ | cytosol | 2.7.1.26 | (1590_._238_._peg_._264 or 1590_._238_._peg_._2894) and (1590_._238_._peg_._264 or 1590_._238_._peg_._2894) | -
ATP:FMN adenylyltransferase | ATP + FMN => PPi + FAD | cytosol | 2.7.7.2 | (1590_._238_._peg_._264 or 1590_._238_._peg_._2894) and (1590_._238_._peg_._264 or 1590_._238_._peg_._2894) | -
GTP 7,8-8,9-dihydrolase (diphosphate-forming) | 3 H2O + GTP => PPi + Formate + 3 H+ + 2,5-Diamino-6-(5'-phosphoribosylamino)-4-pyrimidineone | cytosol | 3.5.4.25 | 1590_._238_._peg_._1253 | -
2,5-Diamino-6-hydroxy-4-(5-phosphoribosylamino)-pyrimidine 2-aminohydrolase | H2O + H+ + 2,5-Diamino-6-(5'-phosphoribosylamino)-4-pyrimidineone => NH3 + 5-Amino-6--5-phosphoribosylaminouracil | cytosol | 3.5.4.26 | 1590_._238_._peg_._1255 and 1590_._238_._peg_._1255 | -
5-amino-6-(5-phosphoribitylamino)uracil:NADP+ 1'-oxidoreductase | NADP + 5-Amino-6--5-phosphoribitylaminouracil <=> NADPH + H+ + 5-Amino-6--5-phosphoribosylaminouracil | cytosol | 1.1.1.193 | 1590_._238_._peg_._1255 or 1590_._238_._peg_._1255 | -

Genes: 1590_._238_._peg_._1253, 1590_._238_._peg_._264, 1590_._238_._peg_._2894, 1590_._238_._peg_._1252, 1590_._238_._peg_._1254, 1590_._238_._peg_._1255